L-lysine biosynthesis III in an organism or community that the file does not name
Subsystem of 180_genome (pavan-kumar-s/community_modelling), a genome-scale metabolic model of an organism or community that the file does not name. It holds 6 reactions and 5 genes.

1. meso-2,6-diaminoheptanedioate carboxy-lyase (L-lysine-forming), EC 4.1.1.20
   H+ + meso-2,6-Diaminopimelate => CO2 + L-Lysine  (cytosol)
   Genes: NODE_1_450368_449157

2. ATP:L-aspartate 4-phosphotransferase, EC 2.7.2.4
   ATP + L-Aspartate <=> ADP + 4-Phospho-L-aspartate  (cytosol)
   Genes: NODE_2_44256_43075

3. L-Aspartate-4-semialdehyde:NADP+ oxidoreductase (phosphorylating), EC 1.2.1.11
   Phosphate + NADP + L-Aspartate4-semialdehyde <=> H+ + NADPH + 4-Phospho-L-aspartate  (cytosol)
   Genes: NODE_1_77929_78906

4. L-Aspartate-4-semialdehyde hydro-lyase (adding pyruvate and cyclizing), EC 4.3.3.7, 4.2.1.52
   Pyruvate + L-Aspartate4-semialdehyde => H2O + H+ + (2S,4S)-4-Hydroxy-2,3,4,5-tetrahydrodipicolinate  (cytosol)
   Genes: NODE_1_78948_79796

5. 2,3,4,5-Tetrahydrodipicolinate:NAD+ oxidoreductase, EC 1.17.1.8, 1.3.1.26
   H+ + NADH + (2S,4S)-4-Hydroxy-2,3,4,5-tetrahydrodipicolinate => H2O + NAD + tetrahydrodipicolinate  (cytosol)
   Genes: NODE_1_80248_80994

6. 2,3,4,5-Tetrahydrodipicolinate:NADP+ oxidoreductase, EC 1.17.1.8, 1.3.1.26
   H+ + NADPH + (2S,4S)-4-Hydroxy-2,3,4,5-tetrahydrodipicolinate => H2O + NADP + tetrahydrodipicolinate  (cytosol)
   Genes: NODE_1_80248_80994

Genes: NODE_1_450368_449157, NODE_2_44256_43075, NODE_1_77929_78906, NODE_1_78948_79796, NODE_1_80248_80994